SRR9205586.asm1 (Gibbons-Lab/2021_microbiome_course_data): Carbohydrate Metabolism
Organism: an organism or community that the file does not name
8 reactions and 5 genes.
The model file names no subsystems; reactions are grouped by the subsystem or pathway that their identifiers have in BiGG, VMH, KEGG or MetaCyc, so a group may be only a fragment of its pathway.

1. Acetate CoA ligase AMP-forming
   Acetate + ATP → Acetyl adenylate + Diphosphate  (cytosol)
   Genes: k141_62_15

2. Acetyl adenylate CoA ligase AMP-forming
   Acetyl adenylate + Coenzyme A ⇌ Acetyl-CoA + AMP  (cytosol)
   Genes: k141_62_15

3. Alpha-D-Glucose 1-epimerase
   D-Glucose ⇌ Beta-D-Glucose  (cytosol)

4. ATP D-glucose 6-phosphotransferase
   ATP + Beta-D-Glucose → ADP + Beta D glucose 6 phosphate + H+  (cytosol)
   Genes: k141_88_60

5. Gluconokinase
   ATP + D-Gluconate → 6-Phospho-D-gluconate + ADP + H+  (cytosol)
   Genes: k141_67_9

6. Aldose 1-epimerase, EC 5.1.3.3
   Alpha D-glucose ⇌ D-Glucose  (cytosol)
   Genes: k141_5_26

7. Hexokinase (D-glucose:ATP)
   ATP + D-Glucose → ADP + D-Glucose 6-phosphate + H+  (cytosol)
   Genes: k141_88_60

8. Ribokinase reversible
   ATP + D-Ribose → ADP + Alpha-D-Ribose 5-phosphate + H+  (cytosol)
   Genes: k141_58_307